One subsystem of AGORA2 Salmonella enterica subsp enterica serovar Newport str Shandong 3, a genome-scale metabolic model of Salmonella enterica subsp enterica serovar Newport str Shandong 3, version 2.01: 4 reactions and 2 genes.

- Coniferaldehyde + H2O + NADP+ <-> Ferulate + 2 H+ + NADPH in the cytosol. Coniferyl aldehyde:NADP oxidoreductase, encoded by G207_RS25535 or WP_000173208.1.
- Coniferaldehyde + H2O + NAD+ <-> Ferulate + 2 H+ + NADH in the cytosol. Coniferyl aldehyde:NAD oxidoreductase, encoded by WP_000173208.1 or G207_RS25535.
- H2O + NADP+ + Sinapaldehyde <-> 2 H+ + NADPH + Sinapate in the cytosol. sinapoyl aldehyde:NADP oxidoreductase, encoded by WP_000173208.1 or G207_RS25535.
- H2O + NAD+ + Sinapaldehyde <-> 2 H+ + NADH + Sinapate in the cytosol. sinapoyl aldehyde:NAD oxidoreductase, encoded by G207_RS25535 or WP_000173208.1.

Genes: G207_RS25535, WP_000173208.1

Subsystem: Phenylpropanoid biosynthesis